L-cysteine biosynthesis I in an organism or community that the file does not name
Subsystem of MGYG000313469.gff (ParkinsonLab/ChickenGIT_modeling), a genome-scale metabolic model of an organism or community that the file does not name. It holds 6 reactions and 4 genes.

- Acetyl-CoA + L-Serine => CoA + O-Acetyl-L-serine in the cytosol. acetyl-CoA:L-serine O-acetyltransferase (EC 2.3.1.30), encoded by MGYG000313469_20_12505_13146. KEGG R00586; MetaNetX MNXR104275.
- O-Acetyl-L-serine + H2S => Acetate + L-Cysteine in the cytosol. O3-acetyl-L-serine:hydrogen-sulfide 2-amino-2-carboxyethyltransferase (EC 2.5.1.47), encoded by MGYG000313469_13_14675_15583. KEGG R00897; MetaNetX MNXR97007.
- O-Acetyl-L-serine + H2S2O3 <=> H+ + Acetate + S-sulfocysteine in the cytosol. O3-Acetyl-L-serine acetate-lyase (adding hydrogen sulfide) (EC 2.5.1.47), encoded by MGYG000313469_13_14675_15583. KEGG R03132; MetaNetX MNXR95415.
- O-Acetyl-L-serine + Selenide <=> H+ + Acetate + L-Selenocysteine in the cytosol. cysteine synthase (Selenide) (EC 2.5.1.47), encoded by MGYG000313469_13_14675_15583. KEGG R03601; MetaNetX MNXR95414.
- O-Acetyl-L-serine + Selenide => H+ + Acetate + Selenocysteine in the cytosol. O3-Acetyl-L-serine acetate-lyase (adding hydrogen sulfide) (EC 2.5.1.47), encoded by MGYG000313469_13_14675_15583. KEGG R03601; MetaNetX MNXR95414.
- O-Acetyl-L-serine + H2S2O3 + trdrd => H+ + Acetate + L-Cysteine + trdox + Sulfite in the cytosol. O3-acetyl-L-serine:thiosulfate 2-amino-2-carboxyethyltransferase (reducing, L-cysteine-forming) (EC 2.5.1.49), encoded by MGYG000313469_136_334_1581 or MGYG000313469_13_14675_15583 or MGYG000313469_3_14014_15270. KEGG R04859; MetaNetX MNXR95636.

Genes: MGYG000313469_20_12505_13146, MGYG000313469_13_14675_15583, MGYG000313469_136_334_1581, MGYG000313469_3_14014_15270